One subsystem of Path2Models BMID000000142749, a genome-scale metabolic model of Aciduliprofundum sp. (strain MAR08-339): 8 reactions and 5 genes.
The model assigns no subsystems; reactions are grouped by the KEGG pathway of their KEGG reaction, so a group may be only a fragment of its pathway. Arrows are two-way because the pipeline did not curate directions.

1. D-fructose-1,6-bisphosphate D-glyceraldehyde-3-phosphate-lyase (glycerone-phosphate-forming), EC 4.1.2.13
   D-fructofuranose 1,6-bisphosphate(4-) <=> D-glyceraldehyde 3-phosphate + glycerone phosphate  (intracellular)
   Genes: fbp
   KEGG R01068, R01070

2. D-glyceraldehyde-3-phosphate aldose-ketose-isomerase, EC 5.3.1.1
   glycerone phosphate <=> D-glyceraldehyde 3-phosphate  (intracellular)
   Genes: tpiA
   KEGG R01015

3. D-Fructose 1-phosphate D-glyceraldehyde-3-phosphate-lyase, EC 4.1.2.13
   D-glyceraldehyde + glycerone phosphate <=> D-fructofuranose 1-phosphate(2-)  (intracellular)
   Genes: fbp
   KEGG R02568

4. L-Fuculose-1-phosphate lactaldehyde-lyase, EC 4.1.2.17
   (S)-lactaldehyde + glycerone phosphate <=> L-fuculose 1-phosphate(2-)  (intracellular)
   Genes: ACIM339_RS06295
   KEGG R02262

5. D-Fructose-1,6-bisphosphate 1-phosphohydrolase, EC 3.1.3.11
   H2O + D-fructofuranose 1,6-bisphosphate(4-) <=> beta-D-fructofuranose 6-phosphate(2-) + phosphate  (intracellular)
   Genes: fbp
   KEGG R00762, R04780

6. ATP:D-fructose-6-phosphate 1-phosphotransferase, EC 2.7.1.11
   H(+) + D-fructofuranose 1,6-bisphosphate(4-) + ADP <=> ATP + beta-D-fructofuranose 6-phosphate(2-)  (intracellular)
   Genes: fbp
   KEGG R00756, R04779

7. diphosphate:D-fructose-6-phosphate 1-phosphotransferase, EC 2.7.1.90
   H(+) + D-fructofuranose 1,6-bisphosphate(4-) + phosphate <=> diphosphate(3-) + beta-D-fructofuranose 6-phosphate(2-)  (intracellular)
   Genes: fbp
   KEGG R00764, R02073

8. D-mannose 6-phosphate 1,6-phosphomutase, EC 5.4.2.8
   alpha-D-mannose 1-phosphate(2-) <=> D-mannopyranose 6-phosphate(2-)  (intracellular)
   Genes: ACIM339_RS04180 or glmM
   KEGG R01818

Genes: fbp, tpiA, ACIM339_RS04180, glmM, ACIM339_RS06295

Subsystem: Fructose and mannose metabolism